Model Exported from COBRA Toolbox (emilpaulitz/PCM): MetaCyc:L-tryptophan biosynthesis
Organism: an organism or community that the file does not name
6 reactions and 16 genes.

1. Chorismate pyruvate-lyase (amino-accepting), EC 4.1.3.27
   Glutamine + Chorismate → Pyruvate + Glutamate + H+, proton + Anthranilate  (chloroplast)
   Genes: (At1g24807 and At2g29690 and At3g55870 and At5g57890) or ((lcl_JACEGQ020000008.1_prot_KAH8500525.1_946 or lcl_JACEGQ020000008.1_prot_KAH8500526.1_945 or lcl_JACEGQ020000008.1_prot_KAH8500527.1_947 or lcl_JACEGQ020000008.1_prot_KAH8500528.1_948 or lcl_JACEGQ020000008.1_prot_KAH8500529.1_949) and At2g29690 and At3g55870 and At5g57890) or (At1g25220 and At2g29690 and At3g55870 and At5g57890) or (At1g24807 and At2g29690 and At5g05730 and At5g57890) or ((lcl_JACEGQ020000008.1_prot_KAH8500525.1_946 or lcl_JACEGQ020000008.1_prot_KAH8500526.1_945 or lcl_JACEGQ020000008.1_prot_KAH8500527.1_947 or lcl_JACEGQ020000008.1_prot_KAH8500528.1_948 or lcl_JACEGQ020000008.1_prot_KAH8500529.1_949) and At2g29690 and At5g05730 and At5g57890) or (At1g25220 and At2g29690 and At5g05730 and At5g57890)
   Note: GPR curated from Uniprot stating that this enzyme is aheterotetramer, and a phylogenetic tree from an MSA of allgenes from KEGG associated to this reaction to find out whichof the genes not manually curated in Uniprot is an isoform ofwhich manually curated subunit.

2. (1S,2R)-1-C-(indol-3-yl)glycerol 3-phosphate D-glyceraldehyde-3-phosphate-lyase, EC 4.2.1.20, 4.1.2.8
   Indoleglycerol phosphate ⇌ 2 H+, proton + Glyceraldehyde 3-phosphate + Indole  (chloroplast)
   Genes: (At3g54640 and (lcl_JACEGQ020000001.1_prot_KAH8518417.1_384 or lcl_JACEGQ020000011.1_prot_KAH8494558.1_1309)) or (At3g54640 and (lcl_JACEGQ020000001.1_prot_KAH8518417.1_384 or lcl_JACEGQ020000011.1_prot_KAH8494558.1_1309))

3. N-(5-Phospho-beta-D-ribosyl)anthranilate ketol-isomerase, EC 5.3.1.24
   3 H+, proton + N-(5-Phospho-D-ribosyl)anthranilate → 1-(2-Carboxyphenylamino)-1-deoxy-D-ribulose 5-phosphate  (chloroplast)

4. 1-(2-Carboxyphenylamino)-1-deoxy-D-ribulose-5-phosphate carboxy-lyase(cyclizing), EC 4.1.1.48
   1-(2-Carboxyphenylamino)-1-deoxy-D-ribulose 5-phosphate → H2O, water + CO2, carbon dioxide + Indoleglycerol phosphate  (chloroplast)
   Genes: H0E87_025053

5. L-serine hydro-lyase (adding indole; L-tryptophan-forming), EC 4.2.1.20
   Serine + Indole → H2O, water + L-Tryptophan  (chloroplast)
   Genes: (At3g54640 and (lcl_JACEGQ020000001.1_prot_KAH8518417.1_384 or lcl_JACEGQ020000011.1_prot_KAH8494558.1_1309)) or (At3g54640 and (lcl_JACEGQ020000001.1_prot_KAH8518417.1_384 or lcl_JACEGQ020000011.1_prot_KAH8494558.1_1309))

6. N-(5-Phospho-D-ribosyl)anthranilate:pyrophosphate phosphoribosyl-transferase, EC 2.4.2.18
   Diphosphate, Pyrophosphate + N-(5-Phospho-D-ribosyl)anthranilate ⇌ Anthranilate + 5-Phosphoribosyl 1-pyrophosphate  (chloroplast)
   Genes: H0E87_022332